Drug metabolism in Homo sapiens (part 3 of 7)
Subsystem of Recon3D (esig626/Metabolic_Networks), a genome-scale metabolic model of Homo sapiens. It holds 573 reactions and 55 genes.

160. efflux of 2-hydroxy-atorvastatin-acyl-glucuronide into bile (2HATVACIDGLUCteb)
   H2O [cytosol] + ATP [cytosol] + 2-hydroxy-atorvastatin-acyl-glucuronide [cytosol] -> H+ [cytosol] + ADP [cytosol] + Orthophosphate [cytosol] + 2-hydroxy-atorvastatin-acyl-glucuronide [extracellular space]
   Genes: ABCC2 or ABCB1
   Evidence: PMID 17470524, 16258024
   Note: biliary route was the major route of atorvastatin ; its metabolites. 1% od orally administered atorvastatin was excreted in urine. Renal route is a minor route of elemination of atorvastatin ; its metabolites. ABCC2 aids in canalicular transport of this drug ; its metabolites. Glucuronidated metabolites were found in the bile of t-tube drainage patients.

161. oxidation of atorvastatin acid to 4-hydroxy-atorvastatin-acid in hepatocytes (4HATVACIDOXDhc), EC 1.14.13.-, 1.14.14.1
   Oxygen + H+ + NADPH + atorvastatin-acid -> H2O + NADP+ + 4-hydroxy-atorvastatin-acid / para-hydroxy-atorvastatin acid  (endoplasmic reticulum)
   Genes: CYP3A4 or CYP3A5 or CYP2C8
   Evidence: PMID 14531725, 9804052, 12036392, 15998357, 16388406, 18720283
   Note: liver microsomes metabolize atorvastatin to two important metabolites, i.e., ortho & para-hydroxy metabolites. CYP3A4 & 5 metabolize the lactone forms, while CYP2C8 for acid forms.

162. glucuronidation of atorvastatin to atorvastatin acyl glucuronide (G2) in hepatocytes (ATVACYLGLUChc), EC 2.4.1.17
   Uridine-5'-Diphosphate-Glucuronate + atorvastatin-acid -> Uridine Diphosphate + atorvastatin-acyl-glucuronide / G2  (endoplasmic reticulum)
   Genes: UGT1A3 or UGT1A4 or UGT1A1 or UGT1A8 or UGT2B7
   Evidence: PMID 17470524
   Note: G1, G2 & G3 were found as the glucuronidated products in human microsome experiment.

163. spontaneous conversion of glucuronide (G2) to lactone form of atorvastatin (ATVLACh2r)
   atorvastatin-acyl-glucuronide / G2 -> D-Glucuronate + atorvastatin-lactone  (endoplasmic reticulum)
   Evidence: PMID 17470524
   Note: G1, G2 & G3 were found as the glucuronidated products in human microsome experiment.

164. oxidation of atorvastatin lactone to 2-hydroxy-atorvastatin-lactone in hepatocytes (2HATVLACOXDhc), EC 1.14.13.-, 1.14.14.1
   Oxygen + H+ + NADPH + atorvastatin-lactone -> H2O + NADP+ + 2-hydroxy-atorvastatin-lactone / ortho-hydroxy-atorvastatin lactone  (endoplasmic reticulum)
   Genes: CYP3A4 or CYP3A5
   Evidence: PMID 14531725, 9804052, 12036392, 15998357, 16388406, 18720283
   Note: liver microsomes metabolize atorvastatin to two important metabolites, i.e., ortho & para-hydroxy metabolites. CYP3A4 & 5 metabolize the lactone forms, while CYP2C8 for acid forms.

165. glucuronidation of 2-hydroxy-atorvastatin-lactone in hepatocytes (2HATVLACGLUChr), EC 2.4.1.17
   Uridine-5'-Diphosphate-Glucuronate + 2-hydroxy-atorvastatin-lactone / ortho-hydroxy-atorvastatin lactone -> H+ + Uridine Diphosphate + 2-hydroxy-atorvastatin-lactone-glucuronide  (endoplasmic reticulum)
   Genes: UGT1A3 or UGT1A4
   Evidence: PMID 17470524, 16258024
   Note: biliary route was the major route of atorvastatin ; its metabolites. 1% od orally administered atorvastatin was excreted in urine. Renal route is a minor route of elemination of atorvastatin ; its metabolites. ABCC2 aids in canalicular transport of this drug ; its metabolites. One proton added to product side for element ; charge balance.

166. 2HATVLACGLUCitr
   2-hydroxy-atorvastatin-lactone-glucuronide [endoplasmic reticulum] <-> 2-hydroxy-atorvastatin-lactone-glucuronide [cytosol]

167. efflux of 2-hydroxy-atorvastatin-lactone-glucuronide into bile (2HATVLACGLUCteb)
   H2O [cytosol] + ATP [cytosol] + 2-hydroxy-atorvastatin-lactone-glucuronide [cytosol] -> H+ [cytosol] + ADP [cytosol] + Orthophosphate [cytosol] + 2-hydroxy-atorvastatin-lactone-glucuronide [extracellular space]
   Genes: ABCC2 or ABCB1
   Evidence: PMID 17470524, 16258024
   Note: biliary route was the major route of atorvastatin ; its metabolites. 1% od orally administered atorvastatin was excreted in urine. Renal route is a minor route of elemination of atorvastatin ; its metabolites. ABCC2 aids in canalicular transport of this drug ; its metabolites. Glucuronidated metabolites were found in the bile of t-tube drainage patients.

168. oxidation of atorvastatin lactone to 4-hydroxy-atorvastatin-lactone in hepatocytes (4HATVLACOXDhc), EC 1.14.13.-, 1.14.14.1
   Oxygen + H+ + NADPH + atorvastatin-lactone -> H2O + NADP+ + 4-hydroxy-atorvastatin-lactone / para-hydroxy-atorvastatin lactone  (endoplasmic reticulum)
   Genes: CYP3A4 or CYP3A5
   Evidence: PMID 14531725, 9804052, 12036392, 15998357, 16388406, 18720283
   Note: liver microsomes metabolize atorvastatin to two important metabolites, i.e., ortho & para-hydroxy metabolites. CYP3A4 & 5 metabolize the lactone forms, while CYP2C8 for acid forms.

169. glucuronidation of atorvastatin lactone to atorvastain lactone ether glucuronide (G3) in hepatocytes (ATVLACGLCURhc), EC 2.4.1.17
   Uridine-5'-Diphosphate-Glucuronate + atorvastatin-lactone -> H+ + Uridine Diphosphate + atorvastatin-lactone-ether-glucuronide / G3  (endoplasmic reticulum)
   Genes: UGT1A3 or UGT1A4 or UGT1A1 or UGT1A8 or UGT2B7
   Evidence: PMID 17470524
   Note: G1, G2 & G3 were found as the glucuronidated products in human microsome experiment. One proton added to product side for element ; charge balance.

170. spontaneous conversion of atorvastain lactone ether glucuronide (G3) to atorvastatin-lactone in hepatocytes (ATVLAChr)
   H2O + atorvastatin-lactone-ether-glucuronide / G3 -> D-Glucuronate + atorvastatin-lactone  (endoplasmic reticulum)
   Evidence: PMID 17470524
   Note: G1, G2 & G3 were found as the glucuronidated products in human microsome experiment. Water molecule added to substrate side for element balance.

171. ATVLACitr
   atorvastatin-lactone [cytosol] <-> atorvastatin-lactone [endoplasmic reticulum]

172. glucuronidation of atorvastatin to atorvastatin ether glucuronide (G1) in hepatocytes (ATVETHGLUChc), EC 2.4.1.17
   2 Uridine-5'-Diphosphate-Glucuronate + atorvastatin-acid -> 2 H+ + 2 Uridine Diphosphate + atorvastatin-ether-glucuronide -G1  (endoplasmic reticulum)
   Genes: UGT1A3 or UGT1A4 or UGT1A9
   Evidence: PMID 17470524
   Note: G1, G2 & G3 were found as the glucuronidated products in human microsome experiment. Two protons added to product side for element & charge balance.

173. spontaneous conversion of atorvastatin ether glucuronide (G1) to atorvastatin-acid (ATVACIDhr)
   2 H2O + atorvastatin-ether-glucuronide -G1 -> 2 D-Glucuronate + atorvastatin-acid  (endoplasmic reticulum)
   Evidence: PMID 17470524
   Note: G1, G2 & G3 were found as the glucuronidated products in human microsome experiment. Two water molecules added to substrate side for element balance.

174. uptake of atorvastatin-lactone into hepatocytes (ATVLACThc)
   Bicarbonate [cytosol] + atorvastatin-lactone [extracellular space] <-> Bicarbonate [extracellular space] + atorvastatin-lactone [cytosol]
   Genes: SLCO1B1 or SLCO2B1
   Evidence: PMID 21942630
   Note: OATP1B1 & OATP2B1 aid in hepatic uptake of atorvastatin.

175. passive diffusion of atorvastatin lactone into hepatocytes (ATVLACtdhc)
   atorvastatin-lactone [extracellular space] <-> atorvastatin-lactone [cytosol]
   Evidence: PMID 21710988, 14531725
   Note: Atorvastatin, cerivastatin ; pitavastatin undergo more often passive diffusion. The intestinal permeability of atorvastatin is high at the physiologically relevant intestinal luminal pH of 6-6.5 ; predicts complete absoprtion (PMID: 14531725).

176. efflux of atorvastatin lactone by P-gp from the enterocytes into lumen (ATVLACtu), EC 3.6.3.44
   H2O [cytosol] + ATP [cytosol] + atorvastatin-lactone [cytosol] -> H+ [cytosol] + ADP [cytosol] + Orthophosphate [cytosol] + atorvastatin-lactone [extracellular space]
   Genes: ABCB1
   Evidence: PMID 15616150
   Note: Bogman et al. (2001) confirmed that simvastatin, lovastatin, ; atorvastatin were P-glycoprotein inhibitors, whereas pravastatin was not. The lactone form of all three statins (i.e., atorvastatin, lovastatin, ; simvastatin) exhibited more potent P-glycoprotein inhibition compared with their corresponding acid forms. The IC50 values were similar among the three lactones ; up to 10-fold lower compared with their acid form. Pravastatin (acid form only), although much more hydrophilic compared with other three statins in the acid form, showed similar weak inhibition.

177. cerivastatin uptake by hepatocytes (CRVSthc)
   Bicarbonate [cytosol] + cerivastatin [extracellular space] <-> Bicarbonate [extracellular space] + cerivastatin [cytosol]
   Genes: SLCO1B1
   Evidence: PMID 20516252
   Note: OATP1B1, an organic anion antiporter, responsible for cerivastatin uptake by the hepatocytes.

178. efflux of cerivastatin by P-gp or BCRP from the enterocytes into lumen (CRVSATPtu), EC 3.6.3.44
   H2O [cytosol] + ATP [cytosol] + cerivastatin [cytosol] -> H+ [cytosol] + ADP [cytosol] + Orthophosphate [cytosol] + cerivastatin [extracellular space]
   Genes: ABCB1 or ABCG2
   Evidence: PMID 20103563
   Note: Cerivastatin is a P-gp & BCRP substrate.

179. cerivastatin uptake by hepatocytes by active transport (CRVSATPthc)
   H2O [cytosol] + ATP [cytosol] + cerivastatin [extracellular space] -> H+ [cytosol] + ADP [cytosol] + Orthophosphate [cytosol] + cerivastatin [cytosol]
   Evidence: PMID 10976657
   Note: The observed high liver enrichment of cerivastatin can be explained by an active transport mechanism for hepatic uptake.

180. cerivastatin uptake by enterocytes (CRVStu)
   cerivastatin [extracellular space] <-> cerivastatin [cytosol]
   Evidence: PMID 10976657
   Note: transporter not identified, based on physiological evidence

181. CRVSitr
   cerivastatin [cytosol] <-> cerivastatin [endoplasmic reticulum]

182. demethylation of cerivastatin to M1 in hepatocytes (CRVSM1hc), EC 1.14.14.1, 1.14.13.-
   S-Adenosyl-L-Homocysteine + Oxygen + 2 H+ + NADPH + cerivastatin -> S-Adenosyl-L-Methionine + NADP+ + Hydrogen Peroxide + cerivastatin-M1  (endoplasmic reticulum)
   Genes: CYP2C8 or CYP3A4
   Evidence: PMID 12433802, 9172950, 10976657, 20739906, 9804052, 11129127
   Note: The formation of M-23 was predominantly mediated by CYP2C8, whereas both CYP2C8 ; CYP3A4 catalyzed the formation of M-1. The HMG-CoA reductase inhibitory activity of the metabolites M-1, M-23 ; M-24 is similar to that of the parent drug, ; contributes 20 to 25%of totalHMG-CoAreductase inhibitory activity in plasma. CH2O not accounted for in product side, hence, methyl group acceptor (SAH) ; donor (SAM) added, additionally, h2o2 added instead of water for element balance.

183. spontaneous conversion of glucuronide to cerivastatin-M22 in hepatocytes (CRVSM22hc)
   S-Adenosyl-L-Methionine + cerivastatin-M1-glucuronide -> S-Adenosyl-L-Homocysteine + H+ + D-Glucuronate + cerivastatin-M22  (endoplasmic reticulum)
   Evidence: PMID 9172950, 11950779, 15801541
   Note: glucuronidation is a mjor pathway for inter-conversion of free acid form ; lactone forms, ; subsequent elimination of the drug. CH3 in reactant not accounted for, hence, methyl group acceptor (SAH) ; donor (SAM) added for element & charge balance.

184. demethylation of 13-O-desmethyl-tacrolimus to 13,31-O-Didesmethyl-tacrolimus in hepatocytes (1331TAALThr)
   S-Adenosyl-L-Homocysteine + H+ + 13-O-desmethyl tacrolimus, 13-DMT or M-I -> S-Adenosyl-L-Methionine + 13,31-O-Didesmethyl-tacrolimus  (endoplasmic reticulum)
   Evidence: PMID 12190331, 7536652, 17965516
   Note: First generation metabolites are those directly derived from tacrolimus ; are changed in one position (i.e., mono-demethylated, & hydroxy derivatives). Second generation metabolites are generated by further metabolism of first generation metabolites ; are modified in more than one position (i.e., di-demthylated, & epoxide derivative). Metabolic changes in certain positions, such as 13-O-demethylation, lead to secondary nonenzymatic rearrangement of the macrolide ring resulting in several isomers. One proton added to reactant side for element & charge balance.

185. 13HTACRitr
   13,31-O-Didesmethyl-tacrolimus [endoplasmic reticulum] <-> 13,31-O-Didesmethyl-tacrolimus [cytosol]

186. efflux of 13,31-O-Didesmethyl-tacrolimus into bile (1331TACRteb)
   H2O [cytosol] + ATP [cytosol] + 13,31-O-Didesmethyl-tacrolimus [cytosol] -> H+ [cytosol] + ADP [cytosol] + Orthophosphate [cytosol] + 13,31-O-Didesmethyl-tacrolimus [extracellular space]
   Evidence: PMID 10348790, 17965516, 12190331, 7534100
   Note: During an 11-day period, 78 to 95% of the oral dose was excreted predominantly in the feces (urinary excretion accounted for less than 3% of total radioactivity). In both urine ; feces, only trace amounts of unchanged drug were detected (0.3 ; 0.5%, respectively) indicating extensive metabolism. These data indicate that bile is the principal route of elimination. Renal clearance accounts for less than 1% of the total body clearance, suggesting that renal impairment is unlikely to affect the disposition of tacrolimus. The metabolites found in blood were demethyl-tacrolimus ; demethyl-hydroxy-ta

187. exit of 13,31-O-Didesmethyl-tacrolimus into hepatic vein (1331TACRtev)
   13,31-O-Didesmethyl-tacrolimus [cytosol] -> 13,31-O-Didesmethyl-tacrolimus [extracellular space]
   Evidence: PMID 10348790, 17965516, 12190331, 7534100
   Note: During an 11-day period, 78 to 95% of the oral dose was excreted predominantly in the feces (urinary excretion accounted for less than 3% of total radioactivity). In both urine ; feces, only trace amounts of unchanged drug were detected (0.3 ; 0.5%, respectively) indicating extensive metabolism. These data indicate that bile is the principal route of elimination. Renal clearance accounts for less than 1% of the total body clearance, suggesting that renal impairment is unlikely to affect the disposition of tacrolimus. The metabolites found in blood were demethyl-tacrolimus ; demethyl-hydroxy-ta

188. spontaneous conversion of glucuronide to cerivastatin-M31 in hepatocytes (CRVSM31hc)
   S-Adenosyl-L-Methionine + cerivastatin-M23-glucuronide -> S-Adenosyl-L-Homocysteine + H+ + D-Glucuronate + cerivastatin-M31  (endoplasmic reticulum)
   Evidence: PMID 9172950, 11950779, 15801541
   Note: glucuronidation is a mjor pathway for inter-conversion of free acid form ; lactone forms, ; subsequent elimination of the drug. CH3 in reactant not accounted for, hence, methyl group acceptor (SAH) ; donor (SAM) added for element & charge balance.

189. demethylation of 31-O-desmethyl-tacrolimus to 13,31-O-Didesmethyl-tacrolimus in hepatocytes (1331TACRhr)
   S-Adenosyl-L-Homocysteine + H+ + 31-DMT or M-II, 31-O-desmethyl tacrolimus -> S-Adenosyl-L-Methionine + 13,31-O-Didesmethyl-tacrolimus  (endoplasmic reticulum)
   Evidence: PMID 12190331, 7536652, 17965516
   Note: First generation metabolites are those directly derived from tacrolimus ; are changed in one position (i.e., mono-demethylated, & hydroxy derivatives). Second generation metabolites are generated by further metabolism of first generation metabolites ; are modified in more than one position (i.e., di-demthylated, & epoxide derivative). Metabolic changes in certain positions, such as 13-O-demethylation, lead to secondary nonenzymatic rearrangement of the macrolide ring resulting in several isomers. One proton added to reactant side for element & charge balance.

190. TMACMPhr
   Oxygen + S-Adenosyl-L-Methionine + H+ + NADPH + NAPQI + 3'-Phosphoadenylyl Sulfate -> S-Adenosyl-L-Homocysteine + H2O + NADP+ + thiomethyl-conjugate-acetaminophen + Adenosine 3,5-Bismonophosphate  (endoplasmic reticulum)

191. demthylation of tacrolimus to 13-O-desmethyl tacrolimus in hepatocytes (13DMThr)
   S-Adenosyl-L-Homocysteine + H+ + Tacrolimus -> S-Adenosyl-L-Methionine + 13-O-desmethyl tacrolimus, 13-DMT or M-I  (endoplasmic reticulum)
   Evidence: PMID 16501005, 12190331, 7536652, 1382896
   Note: Cytochrome P450 3A (CYP3A) is the subfamily of P450 isoforms responsible for the metabolism of tacrolimus (Sattler et al., 1992; Bader et al., 2000). Four primary metabolites ; four secondary metabolites have been identified in liver microsomal incubations (Iwasaki et al., 1993, 1995). The primary metabolites, which account for most of the metabolic clearance of tacrolimus, are 13-O-desmethyl tacrolimus (13-DMT or M-I), 15-O-desmethyl tacrolimus (15-DMT or M-III), 31-O-desmethyl tacrolimus (31-DMT or M-II), ; 12-hydroxy tacrolimus (12-HT or M-VI).

192. demthylation of 13-O-desmethyl tacrolimus to 13,15-O-didesmethyl tacrolimus in hepatocytes (1513DTACRhr)
   S-Adenosyl-L-Homocysteine + H+ + 13-O-desmethyl tacrolimus, 13-DMT or M-I -> S-Adenosyl-L-Methionine + 13,15-O-didesmethyl tacrolimus  (endoplasmic reticulum)
   Evidence: PMID 16501005, 12190331, 7536652, 1382896
   Note: Cytochrome P450 3A (CYP3A) is the subfamily of P450 isoforms responsible for the metabolism of tacrolimus (Sattler et al., 1992; Bader et al., 2000). Four primary metabolites ; four secondary metabolites have been identified in liver microsomal incubations (Iwasaki et al., 1993, 1995). The primary metabolites, which account for most of the metabolic clearance of tacrolimus, are 13-O-desmethyl tacrolimus (13-DMT or M-I), 15-O-desmethyl tacrolimus (15-DMT or M-III), 31-O-desmethyl tacrolimus (31-DMT or M-II), ; 12-hydroxy tacrolimus (12-HT or M-VI). One proton added to reactant side for element 

193. 1513TACRitr
   13,15-O-didesmethyl tacrolimus [endoplasmic reticulum] <-> 13,15-O-didesmethyl tacrolimus [cytosol]

194. efflux of 13,15-O-didesmethyl tacrolimus into intestinal lumen by ABC transporter (1513TACRtu)
   H2O [cytosol] + ATP [cytosol] + 13,15-O-didesmethyl tacrolimus [cytosol] -> H+ [cytosol] + ADP [cytosol] + Orthophosphate [cytosol] + 13,15-O-didesmethyl tacrolimus [extracellular space]
   Evidence: PMID 12190331
   Note: The metabolites of tacrolimus are better substrates of another active transporter than the parent, thus avoiding inhibition of metabolite efflux by the high concentrations of the parent drug.

195. exit of 13,15-O-didesmethyl tacrolimus into portal blood (1513TACRtep)
   13,15-O-didesmethyl tacrolimus [cytosol] <-> 13,15-O-didesmethyl tacrolimus [extracellular space]
   Evidence: PMID 12676880, 8732283
   Note: Tacrolimus is a drug with high permeability to the intestinal membrane ; the low oral dose, its absorption is considered to complete quickly in the upper intestine after oral administration. The authors have shown that tacrolimus is an intrinsically high-permeability drug, but shows significant site dependence in intestinal permeability. The permeability was found to be highest at jejunum followed by ileum ; colon. Tacrolimus is metabolized in the small intestine, ; the metabolites enter portal blood or lumen.

196. 13DMTitr
   13-O-desmethyl tacrolimus, 13-DMT or M-I [endoplasmic reticulum] <-> 13-O-desmethyl tacrolimus, 13-DMT or M-I [cytosol]

197. efflux of 13-O-desmethyl tacrolimus into intestinal lumen by ABC transporter (13DMTtu)
   H2O [cytosol] + ATP [cytosol] + 13-O-desmethyl tacrolimus, 13-DMT or M-I [cytosol] -> H+ [cytosol] + ADP [cytosol] + Orthophosphate [cytosol] + 13-O-desmethyl tacrolimus, 13-DMT or M-I [extracellular space]
   Evidence: PMID 12190331
   Note: The metabolites of tacrolimus are better substrates of another active transporter than the parent, thus avoiding inhibition of metabolite efflux by the high concentrations of the parent drug.

198. exit of 13-O-desmethyl tacrolimus into portal blood (13DMTtep)
   13-O-desmethyl tacrolimus, 13-DMT or M-I [cytosol] <-> 13-O-desmethyl tacrolimus, 13-DMT or M-I [extracellular space]
   Evidence: PMID 12676880, 8732283
   Note: Tacrolimus is a drug with high permeability to the intestinal membrane ; the low oral dose, its absorption is considered to complete quickly in the upper intestine after oral administration. The authors have shown that tacrolimus is an intrinsically high-permeability drug, but shows significant site dependence in intestinal permeability. The permeability was found to be highest at jejunum followed by ileum ; colon. Tacrolimus is metabolized in the small intestine, ; the metabolites enter portal blood or lumen.

199. demthylation of 15-O-desmethyl tacrolimus to 13,15-O-didesmethyl tacrolimus in hepatocytes (1513DTALThr)
   S-Adenosyl-L-Homocysteine + H+ + 15-DMT or M-III, 15-O-desmethyl tacrolimus -> S-Adenosyl-L-Methionine + 13,15-O-didesmethyl tacrolimus  (endoplasmic reticulum)
   Evidence: PMID 12190331, 7536652, 17965516
   Note: First generation metabolites are those directly derived from tacrolimus ; are changed in one position (i.e., mono-demethylated, & hydroxy derivatives). Second generation metabolites are generated by further metabolism of first generation metabolites ; are modified in more than one position (i.e., di-demthylated, & epoxide derivative). Metabolic changes in certain positions, such as 13-O-demethylation, lead to secondary nonenzymatic rearrangement of the macrolide ring resulting in several isomers. One proton added to reactant side for element & charge balance.

200. demethylation of 15-O-desmethyl tacrolimus to 15, 31-O-Didesmethyl-tacrolimus in hepatocytes (1531TACRhr)
   S-Adenosyl-L-Homocysteine + H+ + 15-DMT or M-III, 15-O-desmethyl tacrolimus -> S-Adenosyl-L-Methionine + 15, 31-O-Didesmethyl-tacrolimus  (endoplasmic reticulum)
   Evidence: PMID 12190331, 7536652, 17965516
   Note: First generation metabolites are those directly derived from tacrolimus ; are changed in one position (i.e., mono-demethylated, & hydroxy derivatives). Second generation metabolites are generated by further metabolism of first generation metabolites ; are modified in more than one position (i.e., di-demthylated, & epoxide derivative). Metabolic changes in certain positions, such as 13-O-demethylation, lead to secondary nonenzymatic rearrangement of the macrolide ring resulting in several isomers. One proton added to reactant side for element & charge balance.

201. 1531TACRitr
   15, 31-O-Didesmethyl-tacrolimus [endoplasmic reticulum] <-> 15, 31-O-Didesmethyl-tacrolimus [cytosol]

202. efflux of 15, 31-O-Didesmethyl-tacrolimus into bile (1531TACRteb)
   H2O [cytosol] + ATP [cytosol] + 15, 31-O-Didesmethyl-tacrolimus [cytosol] -> H+ [cytosol] + ADP [cytosol] + Orthophosphate [cytosol] + 15, 31-O-Didesmethyl-tacrolimus [extracellular space]
   Evidence: PMID 10348790, 17965516, 12190331, 7534100
   Note: During an 11-day period, 78 to 95% of the oral dose was excreted predominantly in the feces (urinary excretion accounted for less than 3% of total radioactivity). In both urine ; feces, only trace amounts of unchanged drug were detected (0.3 ; 0.5%, respectively) indicating extensive metabolism. These data indicate that bile is the principal route of elimination. Renal clearance accounts for less than 1% of the total body clearance, suggesting that renal impairment is unlikely to affect the disposition of tacrolimus. The metabolites found in blood were demethyl-tacrolimus ; demethyl-hydroxy-ta

203. exit of 15, 31-O-Didesmethyl-tacrolimus into hepatic vein (1531TACRtev)
   15, 31-O-Didesmethyl-tacrolimus [cytosol] -> 15, 31-O-Didesmethyl-tacrolimus [extracellular space]
   Evidence: PMID 10348790, 17965516, 12190331, 7534100
   Note: During an 11-day period, 78 to 95% of the oral dose was excreted predominantly in the feces (urinary excretion accounted for less than 3% of total radioactivity). In both urine ; feces, only trace amounts of unchanged drug were detected (0.3 ; 0.5%, respectively) indicating extensive metabolism. These data indicate that bile is the principal route of elimination. Renal clearance accounts for less than 1% of the total body clearance, suggesting that renal impairment is unlikely to affect the disposition of tacrolimus. The metabolites found in blood were demethyl-tacrolimus ; demethyl-hydroxy-ta

204. demethylation of 31-O-desmethyl tacrolimus to 15, 31-O-Didesmethyl-tacrolimus in hepatocytes (1531TALThr)
   S-Adenosyl-L-Homocysteine + H+ + 31-DMT or M-II, 31-O-desmethyl tacrolimus -> S-Adenosyl-L-Methionine + 15, 31-O-Didesmethyl-tacrolimus  (endoplasmic reticulum)
   Evidence: PMID 12190331, 7536652, 17965516
   Note: First generation metabolites are those directly derived from tacrolimus ; are changed in one position (i.e., mono-demethylated, & hydroxy derivatives). Second generation metabolites are generated by further metabolism of first generation metabolites ; are modified in more than one position (i.e., di-demthylated, & epoxide derivative). Metabolic changes in certain positions, such as 13-O-demethylation, lead to secondary nonenzymatic rearrangement of the macrolide ring resulting in several isomers. One proton added to reactant side for element & charge balance.

205. demethylation of tacrolimus to 15-O-desmethyl tacrolimus in hepatocytes (15DMThr)
   S-Adenosyl-L-Homocysteine + H+ + Tacrolimus -> S-Adenosyl-L-Methionine + 15-DMT or M-III, 15-O-desmethyl tacrolimus  (endoplasmic reticulum)
   Evidence: PMID 16501005, 12190331, 7536652, 1382896
   Note: Cytochrome P450 3A (CYP3A) is the subfamily of P450 isoforms responsible for the metabolism of tacrolimus (Sattler et al., 1992; Bader et al., 2000). Four primary metabolites ; four secondary metabolites have been identified in liver microsomal incubations (Iwasaki et al., 1993, 1995). The primary metabolites, which account for most of the metabolic clearance of tacrolimus, are 13-O-desmethyl tacrolimus (13-DMT or M-I), 15-O-desmethyl tacrolimus (15-DMT or M-III), 31-O-desmethyl tacrolimus (31-DMT or M-II), ; 12-hydroxy tacrolimus (12-HT or M-VI). One proton added to reactant side for element 

206. 15DMTitr
   15-DMT or M-III, 15-O-desmethyl tacrolimus [endoplasmic reticulum] <-> 15-DMT or M-III, 15-O-desmethyl tacrolimus [cytosol]

207. efflux of 15-O-desmethyl tacrolimus into intestinal lumen by ABC transporter (15DMTtu)
   H2O [cytosol] + ATP [cytosol] + 15-DMT or M-III, 15-O-desmethyl tacrolimus [cytosol] -> H+ [cytosol] + ADP [cytosol] + Orthophosphate [cytosol] + 15-DMT or M-III, 15-O-desmethyl tacrolimus [extracellular space]
   Evidence: PMID 12190331
   Note: The metabolites of tacrolimus are better substrates of another active transporter than the parent, thus avoiding inhibition of metabolite efflux by the high concentrations of the parent drug.

208. exit of 15-O-desmethyl tacrolimus into portal blood (15DMTtep)
   15-DMT or M-III, 15-O-desmethyl tacrolimus [cytosol] <-> 15-DMT or M-III, 15-O-desmethyl tacrolimus [extracellular space]
   Evidence: PMID 12676880, 8732283
   Note: Tacrolimus is a drug with high permeability to the intestinal membrane ; the low oral dose, its absorption is considered to complete quickly in the upper intestine after oral administration. The authors have shown that tacrolimus is an intrinsically high-permeability drug, but shows significant site dependence in intestinal permeability. The permeability was found to be highest at jejunum followed by ileum ; colon. Tacrolimus is metabolized in the small intestine, ; the metabolites enter portal blood or lumen.

209. demethylation of tacrolimus to 31-O-desmethyl tacrolimus in hepatocytes (31DMThr)
   S-Adenosyl-L-Homocysteine + H+ + Tacrolimus -> S-Adenosyl-L-Methionine + 31-DMT or M-II, 31-O-desmethyl tacrolimus  (endoplasmic reticulum)
   Evidence: PMID 16501005, 12190331, 7536652, 1382896
   Note: Cytochrome P450 3A (CYP3A) is the subfamily of P450 isoforms responsible for the metabolism of tacrolimus (Sattler et al., 1992; Bader et al., 2000). Four primary metabolites ; four secondary metabolites have been identified in liver microsomal incubations (Iwasaki et al., 1993, 1995). The primary metabolites, which account for most of the metabolic clearance of tacrolimus, are 13-O-desmethyl tacrolimus (13-DMT or M-I), 15-O-desmethyl tacrolimus (15-DMT or M-III), 31-O-desmethyl tacrolimus (31-DMT or M-II), ; 12-hydroxy tacrolimus (12-HT or M-VI). One proton added to reactant side for element 

210. 31DMTitr
   31-DMT or M-II, 31-O-desmethyl tacrolimus [endoplasmic reticulum] <-> 31-DMT or M-II, 31-O-desmethyl tacrolimus [cytosol]

211. efflux of 31-O-desmethyl tacrolimus into intestinal lumen by ABC transporter (31DMTtu)
   H2O [cytosol] + ATP [cytosol] + 31-DMT or M-II, 31-O-desmethyl tacrolimus [cytosol] -> H+ [cytosol] + ADP [cytosol] + Orthophosphate [cytosol] + 31-DMT or M-II, 31-O-desmethyl tacrolimus [extracellular space]
   Evidence: PMID 12190331
   Note: The metabolites of tacrolimus are better substrates of another active transporter than the parent, thus avoiding inhibition of metabolite efflux by the high concentrations of the parent drug.

212. exit of 31-O-desmethyl tacrolimus into portal blood (31DMTtep)
   31-DMT or M-II, 31-O-desmethyl tacrolimus [cytosol] <-> 31-DMT or M-II, 31-O-desmethyl tacrolimus [extracellular space]
   Evidence: PMID 12676880, 8732283
   Note: Tacrolimus is a drug with high permeability to the intestinal membrane ; the low oral dose, its absorption is considered to complete quickly in the upper intestine after oral administration. The authors have shown that tacrolimus is an intrinsically high-permeability drug, but shows significant site dependence in intestinal permeability. The permeability was found to be highest at jejunum followed by ileum ; colon. Tacrolimus is metabolized in the small intestine, ; the metabolites enter portal blood or lumen.

213. demethylation of cerivastatin-M23 to M24 in hepatocytes (CRVS23M24hc), EC 1.14.14.1, 1.14.13.-
   S-Adenosyl-L-Homocysteine + Oxygen + 2 H+ + NADPH + cerivastatin-M23 -> S-Adenosyl-L-Methionine + NADP+ + Hydrogen Peroxide + cerivastatin-M24  (endoplasmic reticulum)
   Genes: CYP2C8 or CYP3A4
   Evidence: PMID 10976657, 12433802, 9172950, 20739906, 9804052, 11129127
   Note: M-24 results from the combination of both reactions as a secondary minor metabolite that is not detectable in human plasma. The HMG-CoA reductase inhibitory activity of the metabolites M-1, M-23 ; M-24 is similar to that of the parent drug, ; contributes 20 to 25%of totalHMG-CoAreductase inhibitory activity in plasma. CH2O not accounted for in product side, hence, methyl group acceptor (SAH) ; donor (SAM) added, additionally, h2o2 added instead of water for element balance.

214. CRVSM24itr
   cerivastatin-M24 [endoplasmic reticulum] <-> cerivastatin-M24 [cytosol]

215. efflux of cerivastatin-M24 into bile (CRVSM24teb)
   H2O [cytosol] + ATP [cytosol] + cerivastatin-M24 [cytosol] -> H+ [cytosol] + ADP [cytosol] + Orthophosphate [cytosol] + cerivastatin-M24 [extracellular space]
   Genes: ABCG2
   Note: ABCG2 localized at the caanlicular side of hepatocytes, acts as an efflux transporter of cerivastatin.

216. exit of cerivastatin-M24 into hepatic vein (CRVSM24tev)
   cerivastatin-M24 [cytosol] <-> cerivastatin-M24 [extracellular space]
   Evidence: PMID 10976657
   Note: both urinary ; biliary routes of elimination of the degradative metabolites of cerivastatin has been shown.

217. oxidation of fluvastatin to N-desisopropyl-fluvastatin in hepatocytes (DESFVShc), EC 1.14.13.-
   3 S-Adenosyl-L-Homocysteine + Oxygen + 4 H+ + NADPH + fluvastatin -> 3 S-Adenosyl-L-Methionine + NADP+ + Hydrogen Peroxide + N-desisopropyl-fluvastatin  (endoplasmic reticulum)
   Genes: CYP2C9
   Evidence: PMID 10064574, 11368292, 8104114, 9804052
   Note: In vitro metabolism studies, using human liver microsomal preparations, have demonstrated that fluvastatin is metabolised to 3 primary metabolites, 5-hydroxy-fluvastatin, 6-hydroxy-fluvastatin ; N-desisopropyl-fluvastatin. Main enzymes involved are CYP2C9, CYP3A4, ; CYP2C8. The most relevant enzyme for in vivo metabolic clearance of fluvastatin is predicted to be CYP2C9, because it is the only one forming all three metabolites found in vivo. C3H6O not accounted for in the product side, hence, demethylation mechanism ; h2o2 production is assumed for element & charge balancing.

218. DESFVSitr
   N-desisopropyl-fluvastatin [cytosol] <-> N-desisopropyl-fluvastatin [endoplasmic reticulum]

219. oxidation of pravastatin to desacyl pravastatin in hepatocytes (DSPVShc), EC 1.14.13.-
   5 S-Adenosyl-L-Homocysteine + 6 H+ + NADPH + pravastatin -> 2 H2O + 5 S-Adenosyl-L-Methionine + NADP+ + desacyl dehydro-pravastatin  (endoplasmic reticulum)
   Genes: CYP3A4
   Evidence: PMID 9929499, 1680649, 9804052, 11192474
   Note: CYP3A4 is involved in formation of hydroxy metabolites. Pravastatin yielded 12 different metabolites in urine, when administered orally. C5H12O3 is not accounted for in the product side. Everett et al, 1999, proposed the formation of desacyl pravastatin from pravastatin, where the product, i.e., desacyl pravastatin is formed via oxidation & aromatization. Desacyl pravastatin had completely lost the side chain, hence, demethylation mechanism is assumed here, oxygen at the product side & proton at the reactant side is added for elemental ; charge balance.

220. DSPVSitr
   desacyl dehydro-pravastatin [endoplasmic reticulum] <-> desacyl dehydro-pravastatin [cytosol]

221. efflux of desacyl dehydro-pravastatin into bile (DSPVSteb)
   H2O [cytosol] + ATP [cytosol] + desacyl dehydro-pravastatin [cytosol] -> H+ [cytosol] + ADP [cytosol] + Orthophosphate [cytosol] + desacyl dehydro-pravastatin [extracellular space]
   Genes: ABCC2 or ABCG2 or ABCB11
   Evidence: PMID 16714062, 17177112
   Note: in contrast to the transporters for exit into hepatic vein not being identified, biliary transporters has been characterized. MRP2, BCRP & BSEP are involved in pravastatin & its metabolites transport into bile.

222. exit of desacyl dehydro-pravastatin into hepatic vein (DSPVStev)
   desacyl dehydro-pravastatin [cytosol] <-> desacyl dehydro-pravastatin [extracellular space]
   Evidence: PMID 1680649, 11192473, 9804052, 16714062, 18563955
   Note: 12 different pravastatin metabolites has been detected in urine in case of humans, after oral administration of pravastatin. However, for this statin, both urine ; biliary excretion exists. Additionally, pravastatin undergoes extensive enterohepatic circulation, when exit is through biliary route.

223. formation of epoxy derivative of tacrolimus in hepatocytes (EPOXTAChr)
   3 S-Adenosyl-L-Homocysteine + Oxygen + 3 H+ + Tacrolimus -> 3 S-Adenosyl-L-Methionine + 31-O-Desmethyl,19-Hydroxy,37, 39-Epoxy-tacrolimus  (endoplasmic reticulum)
   Evidence: PMID 12190331, 7536652, 17965516, 16501005
   Note: First generation metabolites are those directly derived from tacrolimus ; are changed in one position (i.e., mono-demethylated, & hydroxy derivatives). Second generation metabolites are generated by further metabolism of first generation metabolites ; are modified in more than one position (i.e., di-demthylated, & epoxide derivative). Metabolic changes in certain positions, such as 13-O-demethylation, lead to secondary nonenzymatic rearrangement of the macrolide ring resulting in several isomers. Demethylation mechanism added in order to account for loss of methyl groups.

224. EPOXTACitr
   31-O-Desmethyl,19-Hydroxy,37, 39-Epoxy-tacrolimus [cytosol] <-> 31-O-Desmethyl,19-Hydroxy,37, 39-Epoxy-tacrolimus [endoplasmic reticulum]

225. glucuronidation of 3-methoxy-acetaminophen in hepatocytes (GLC3MEACPhr), EC 2.4.1.17
   S-Adenosyl-L-Homocysteine + Uridine-5'-Diphosphate-Glucuronate + 3-methoxy-acetaminophen -> S-Adenosyl-L-Methionine + Uridine Diphosphate + glucuronide-conjugate of 3-methoxy-acetaminophen  (endoplasmic reticulum)
   Genes: UGT1A9 or UGT1A6 or UGT1A1
   Evidence: PMID 1026559, 11215692
   Note: A comparison has been made of the urinary metabolites of volunteers who had taken therapeutic doses of paracetamol with those of persons who had taken an overdose in an attempt to highlight the metabolic changes associated with massive doses. The urinary metabolites after a therapeutic dose of paracetamol were identified as free paracetamol, paracetamol sulphate, 3-hydroxy-paracetamol-3-sulphate, 3-methoxy-paracetamol sulphate, paracetamol glucuronide, 3-methoxy-paracetamol glucuronide, paracetamol 3-cysteine conjugate ; paracetamol 3-mercapturate. Demethylation mechanism added for element & c

226. GLC3MEACPitr
   glucuronide-conjugate of 3-methoxy-acetaminophen [cytosol] <-> glucuronide-conjugate of 3-methoxy-acetaminophen [endoplasmic reticulum]

227. demethylation of rosuvastatin in hepatocytes (NDERSVhc), EC 1.14.13.-
   2 S-Adenosyl-L-Homocysteine + Oxygen + H+ + NADPH + rosuvastatin -> 2 S-Adenosyl-L-Methionine + NADP+ + Hydrogen Peroxide + N-desmethyl-rosuvastatin  (endoplasmic reticulum)
   Genes: CYP2C9 or CYP2C19
   Evidence: PMID 14693307, 11256847, 22108655
   Note: A single abundant metabolite (N-desmethyl rosuvastatin) was formed in the hepatocytes; CYP2C9 was the primary isozyme involved, with lesser contributions from CYP2C19 ; no metabolism by CYP3A4. C2H6O not accounted for in product side, -2 charge more on product side, hence, methyl group acceptor (SAH) ; donor (SAM) added, additionally, h2o2 added instead of h2o to product side for element & charge balance.